Pathway: Cyanoamino acid metabolism - Chryseobacterium sp. T16E-39
KEGG pathway chry00460
Organism: Chryseobacterium sp. T16E-39 (Prokaryotes > Bacteria > Bacteroidota > Chryseobacterium)
Projected from a reference pathway through KEGG orthologs, so not all of it need apply to this organism.
Class: Metabolism > Metabolism of other amino acids

## Reactions
- L-Asparagine => L-Aspartate. L-Asparagine + H2O <=> L-Aspartate + Ammonia (R00485, EC 3.5.1.1). Catalysed by L-asparaginase: CEY12_18865; L-asparaginase / beta-aspartyl-peptidase: CEY12_05210.
- 3-Cyano-L-alanine => gamma-Glutamyl-beta-cyanoalanine. 3-Cyano-L-alanine + L-Glutamate <=> gamma-Glutamyl-beta-cyanoalanine + H2O (R03970, EC 2.3.2.2). Catalysed by gamma-glutamyltranspeptidase / glutathione hydrolase: ggt (CEY12_21950).
- 3-Aminopropiononitrile => gamma-Glutamyl-beta-aminopropiononitrile. 3-Aminopropiononitrile + L-Glutamate <=> gamma-Glutamyl-beta-aminopropiononitrile + H2O (R03971, EC 2.3.2.2). Catalysed by gamma-glutamyltranspeptidase / glutathione hydrolase: ggt.
- Dhurrin => (S)-4-Hydroxymandelonitrile. Dhurrin + H2O <=> (S)-4-Hydroxymandelonitrile + beta-D-Glucose (R10035, EC 3.2.1.21). Catalysed by beta-glucosidase: CEY12_02160, CEY12_06925, CEY12_07505.
- Glycine <=> L-Serine. 5,10-Methylenetetrahydrofolate + Glycine + H2O <=> Tetrahydrofolate + L-Serine (R00945, EC 2.1.2.1). Catalysed by glycine hydroxymethyltransferase: glyA (CEY12_09815).
- Prunasin => Mandelonitrile. Prunasin + H2O <=> Mandelonitrile + D-Glucose (R02558, EC 3.2.1.21). Catalysed by beta-glucosidase: CEY12_02160, CEY12_06925, CEY12_07505.
- Amygdalin => Prunasin. Prunasin + D-Glucose <=> Amygdalin + H2O (R02985, EC 3.2.1.21). Catalysed by beta-glucosidase: CEY12_02160, CEY12_06925, CEY12_07505.
- Lotaustralin => (2R)-2-Hydroxy-2-methylbutanenitrile. Lotaustralin + H2O <=> (2R)-2-Hydroxy-2-methylbutanenitrile + beta-D-Glucose (R10039, EC 3.2.1.21). Catalysed by beta-glucosidase: CEY12_02160, CEY12_06925, CEY12_07505.
- Linamarin => Acetone cyanohydrin. Linamarin + H2O <=> Acetone cyanohydrin + beta-D-Glucose (R10040, EC 3.2.1.21). Catalysed by beta-glucosidase: CEY12_02160, CEY12_06925, CEY12_07505.
